reference_database_600 (csiro/PLUM): Fatty acid synthesis
Organism: Pseudomonas aeruginosa PAO1
3 reactions and 1 gene.
The model file names no subsystems; reactions are grouped by the subsystem or pathway that their identifiers have in BiGG, VMH, KEGG or MetaCyc, so a group may be only a fragment of its pathway.

- trans-2-Methylbut-2-enoyl-CoA + H2O <=> (S)-3-Hydroxy-2-methylbutyryl-CoA in the cytosol. 2-Methylprop-2-enoyl-CoA (2-Methylbut-2-enoyl-CoA), encoded by PA0744.
- 3-oxo-cis-15-tetracosaenoyl-CoA + H+ + NADPH => 3(S)-hydroxy-cis-15-tetracosaenoyl-CoA + NADP+ in the cytosol. RE3234, no gene assigned.
- Palmitoyl-ACP (n-C16:0ACP) + H+ + Malonyl-[acyl-carrier protein] => acyl carrier protein + CO2 + H2O + Octadecynoyl ACP n C182ACP C29H51N2O8PRS in the cytosol. Fatty acid biosynthesis (n-C18:2), no gene assigned.